A KEGG organism pathway
Organism: Leishmania donovani (Eukaryotes > Protists > Euglenozoa > Kinetoplasts)
Projected from a reference pathway through KEGG orthologs, so not all of it need apply to this organism.

Reaction sequence 1:
1. UMP <=> UDP. ATP + UMP <=> ADP + UDP (R00158, EC 2.7.4.14). Catalysed by UMP-CMP kinase 2, mitochondrial: LDBPK_070095.
2. UDP <=> UTP. ATP + UDP <=> ADP + UTP (R00156, EC 2.7.4.6). Catalysed by nucleoside-diphosphate kinase: LDBPK_323110, LDBPK_353910.
3. UTP => CTP. ATP + UTP + Ammonia <=> ADP + Orthophosphate + CTP (R00571, EC 6.3.4.2). Catalysed by CTP synthase: LDBPK_200630. Alternatively: ATP + UTP + L-Glutamine + H2O <=> ADP + Orthophosphate + CTP + L-Glutamate (R00573, EC 6.3.4.2). Catalysed by CTP synthase: LDBPK_200630.
4. CTP <=> CDP. ATP + CDP <=> ADP + CTP (R00570, EC 2.7.4.6). Catalysed by nucleoside-diphosphate kinase: LDBPK_323110, LDBPK_353910.

Reaction sequence 2:
1. IMP => N6-(1,2-Dicarboxyethyl)-AMP. GTP + IMP + L-Aspartate <=> GDP + Orthophosphate + N6-(1,2-Dicarboxyethyl)-AMP (R01135, EC 6.3.4.4). Catalysed by adenylosuccinate synthase: LDBPK_131090.
2. N6-(1,2-Dicarboxyethyl)-AMP => AMP. N6-(1,2-Dicarboxyethyl)-AMP <=> Fumarate + AMP (R01083, EC 4.3.2.2). Catalysed by adenylosuccinate lyase: LDBPK_040440.
3. AMP => ADP. ATP + AMP <=> 2 ADP (R00127, EC 2.7.4.3). Catalysed by adenylate kinase: LDBPK_040960, LDBPK_211490, LDBPK_252480, LDBPK_340120, LDBPK_340130, LDBPK_361410; adenylate kinase: LDBPK_301880.
4. ADP => ATP. ATP + NDP <=> ADP + Nucleoside triphosphate (R00331, EC 2.7.4.6). Catalysed by nucleoside-diphosphate kinase: LDBPK_323110, LDBPK_353910.

Reaction sequence 3:
1. Tetrahydrofolate => 5,10-Methylenetetrahydrofolate. 5,10-Methylenetetrahydrofolate + Glycine + H2O <=> Tetrahydrofolate + L-Serine (R00945, EC 2.1.2.1). Catalysed by glycine hydroxymethyltransferase: LDBPK_141400, LDBPK_282530.
2. 5,10-Methylenetetrahydrofolate <=> 5,10-Methenyltetrahydrofolate. 5,10-Methylenetetrahydrofolate + NADP+ <=> 5,10-Methenyltetrahydrofolate + NADPH (R01220, EC 1.5.1.5). Catalysed by methylenetetrahydrofolate dehydrogenase (NADP+) / methenyltetrahydrofolate cyclohydrolase / formyltetrahydrofolate synthetase: LDBPK_302590.
3. 5,10-Methenyltetrahydrofolate <=> 10-Formyltetrahydrofolate. 5,10-Methenyltetrahydrofolate + H2O <=> 10-Formyltetrahydrofolate + H+ (R01655, EC 3.5.4.9). Catalysed by methylenetetrahydrofolate dehydrogenase (NADP+) / methenyltetrahydrofolate cyclohydrolase / formyltetrahydrofolate synthetase: LDBPK_302590.
4. 10-Formyltetrahydrofolate => Tetrahydrofolate. Tetrahydrofolate + Formate + ATP <=> ADP + Orthophosphate + 10-Formyltetrahydrofolate (R00943, EC 6.3.4.3). Catalysed by methylenetetrahydrofolate dehydrogenase (NADP+) / methenyltetrahydrofolate cyclohydrolase / formyltetrahydrofolate synthetase: LDBPK_302590.

Reaction sequence 4:
1. Octanoyl-[acp] => [Lipoyl-carrier protein E2]-N6-octanoyl-L-lysine. Octanoyl-[acp] + Lipoyl-carrier protein E2 <=> [Lipoyl-carrier protein E2]-N6-octanoyl-L-lysine + Acyl-carrier protein (R12427, EC 2.3.1.181). Catalysed by lipoyl(octanoyl) transferase: LDBPK_363230.
2. [Lipoyl-carrier protein E2]-N6-octanoyl-L-lysine => Enzyme N6-(dihydrolipoyl)lysine. [Lipoyl-carrier protein E2]-N6-octanoyl-L-lysine + [Fe-S] cluster scaffold protein carrying a [4Fe-4S]2+ cluster + 2 S-Adenosyl-L-methionine + 2 Reduced [2Fe-2S] ferredoxin + 8 H+ <=> Enzyme N6-(dihydrolipoyl)lysine + [Fe-S] cluster scaffold protein + 2 Hydrogen sulfide + 4 Fe2+ + 2 L-Methionine + 2 5'-Deoxyadenosine + 2 Oxidized [2Fe-2S] ferredoxin (R12423, EC 2.8.1.8). Catalysed by lipoyl synthase: LDBPK_190350.
3. From the substrate of step 1: Octanoyl-[acp] => [Glycine cleavage system H]-N6-octanoyl-L-lysine. Octanoyl-[acp] + Glycine cleavage system H <=> [Glycine cleavage system H]-N6-octanoyl-L-lysine + Acyl-carrier protein (R12428, EC 2.3.1.181). Catalysed by lipoyl(octanoyl) transferase: LDBPK_363230.
4. [Glycine cleavage system H]-N6-octanoyl-L-lysine => Dihydrolipoylprotein. [Glycine cleavage system H]-N6-octanoyl-L-lysine + [Fe-S] cluster scaffold protein carrying a [4Fe-4S]2+ cluster + 2 S-Adenosyl-L-methionine + 2 Reduced [2Fe-2S] ferredoxin + 8 H+ <=> Dihydrolipoylprotein + [Fe-S] cluster scaffold protein + 2 Hydrogen sulfide + 4 Fe2+ + 2 L-Methionine + 2 5'-Deoxyadenosine + 2 Oxidized [2Fe-2S] ferredoxin (R12424, EC 2.8.1.8). Catalysed by lipoyl synthase: LDBPK_190350.

Reaction sequence 5 (genes listed for only part of it):
1. Pantothenate => D-4'-Phosphopantothenate. ATP + Pantothenate <=> ADP + D-4'-Phosphopantothenate (R03018, EC 2.7.1.33). Catalysed by type II pantothenate kinase: LDBPK_280140.
2. D-4'-Phosphopantothenate => (R)-4'-Phosphopantothenoyl-L-cysteine. ATP + D-4'-Phosphopantothenate + L-Cysteine <=> AMP + Diphosphate + (R)-4'-Phosphopantothenoyl-L-cysteine (R04230, EC 6.3.2.51). Catalysed by phosphopantothenate---cysteine ligase (ATP): LDBPK_251980.
3. (R)-4'-Phosphopantothenoyl-L-cysteine => Pantetheine 4'-phosphate. (R)-4'-Phosphopantothenoyl-L-cysteine <=> Pantetheine 4'-phosphate + CO2 (R03269, EC 4.1.1.36). Catalysed by phosphopantothenoylcysteine decarboxylase: LDBPK_301550.
4. Pantetheine 4'-phosphate => Dephospho-CoA. Reaction R03035. No gene is listed for this step.
5. Dephospho-CoA => CoA. ATP + Dephospho-CoA <=> ADP + CoA (R00130, EC 2.7.1.24). Catalysed by dephospho-CoA kinase: LDBPK_221380.

Reaction sequence 6:
1. L-Glutamate => gamma-L-Glutamyl-L-cysteine. ATP + L-Glutamate + L-Cysteine <=> ADP + Orthophosphate + gamma-L-Glutamyl-L-cysteine (R00894, EC 6.3.2.2). Catalysed by glutamate---cysteine ligase catalytic subunit: LDBPK_181660.
2. gamma-L-Glutamyl-L-cysteine => Glutathione. ATP + gamma-L-Glutamyl-L-cysteine + Glycine <=> ADP + Orthophosphate + Glutathione (R00497, EC 6.3.2.3). Catalysed by glutathione synthase: LDBPK_140970.

Further reactions:
L-Glutamate => L-Glutamyl-tRNA(Glu). tRNA(Glu) + L-Glutamate + ATP <=> L-Glutamyl-tRNA(Glu) + Diphosphate + AMP (R05578, EC 6.1.1.17). Catalysed by glutamyl-tRNA synthetase: LDBPK_303290.
Coproporphyrinogen III => Protoporphyrinogen IX. Coproporphyrinogen III + Oxygen <=> Protoporphyrinogen IX + 2 CO2 + 2 H2O (R03220, EC 1.3.3.3). Catalysed by coproporphyrinogen III oxidase: LDBPK_061330.
Protoporphyrinogen IX => Protoporphyrin. Protoporphyrinogen IX + 3 Quinone <=> Protoporphyrin + 3 Hydroquinone (R09489, EC 1.3.5.3). Catalysed by menaquinone-dependent protoporphyrinogen oxidase: LDBPK_061340.
Protoporphyrin => Heme. Protoporphyrin + Fe2+ <=> Heme + 2 H+ (R00310, EC 4.98.1.1). Catalysed by protoporphyrin/coproporphyrin ferrochelatase: LDBPK_171580.
Malonyl-[acp] methyl ester => 3-Ketoglutaryl-[acp] methyl ester. Malonyl-[acp] methyl ester + Malonyl-[acyl-carrier protein] <=> 3-Ketoglutaryl-[acp] methyl ester + CO2 + Acyl-carrier protein (R10115, EC 2.3.1.179). Catalysed by 3-oxoacyl-[acyl-carrier-protein] synthase II: LDBPK_332860.
3-Ketoglutaryl-[acp] methyl ester => 3-Hydroxyglutaryl-[acp] methyl ester. 3-Ketoglutaryl-[acp] methyl ester + NADPH + H+ <=> 3-Hydroxyglutaryl-[acp] methyl ester + NADP+ (R10116, EC 1.1.1.100). Catalysed by 3-oxoacyl-[acyl-carrier protein] reductase: LDBPK_272390.
Glutaryl-[acp] methyl ester => 3-Ketopimeloyl-[acp] methyl ester. Glutaryl-[acp] methyl ester + Malonyl-[acyl-carrier protein] <=> 3-Ketopimeloyl-[acp] methyl ester + CO2 + Acyl-carrier protein (R10119, EC 2.3.1.179). Catalysed by 3-oxoacyl-[acyl-carrier-protein] synthase II: LDBPK_332860.
3-Ketopimeloyl-[acp] methyl ester => 3-Hydroxypimeloyl-[acp] methyl ester. 3-Ketopimeloyl-[acp] methyl ester + NADPH + H+ <=> 3-Hydroxypimeloyl-[acp] methyl ester + NADP+ (R10120, EC 1.1.1.100). Catalysed by 3-oxoacyl-[acyl-carrier protein] reductase: LDBPK_272390.
Riboflavin => FMN. ATP + Riboflavin <=> ADP + FMN (R00549, EC 2.7.1.26). Catalysed by riboflavin kinase: LDBPK_353210.
FMN => FAD. ATP + FMN <=> Diphosphate + FAD (R00161, EC 2.7.7.2). Catalysed by FAD synthetase: LDBPK_280410.
2-Methoxy-6-all-trans-polyprenyl-1,4-benzoquinol => 5-Methoxy-2-methyl-3-(all-trans-polyprenyl)benzene-1,4-diol. S-Adenosyl-L-methionine + 2-Methoxy-6-all-trans-polyprenyl-1,4-benzoquinol <=> S-Adenosyl-L-homocysteine + 5-Methoxy-2-methyl-3-(all-trans-polyprenyl)benzene-1,4-diol (R09737, EC 2.1.1.201). Catalysed by 2-methoxy-6-polyprenyl-1,4-benzoquinol methylase: LDBPK_365590.
5-Methoxy-2-methyl-3-(all-trans-polyprenyl)benzene-1,4-diol => 3-Demethylubiquinol. 5-Methoxy-2-methyl-3-(all-trans-polyprenyl)benzene-1,4-diol + Reduced acceptor + Oxygen <=> 3-Demethylubiquinol + Acceptor + H2O (R12067, EC 1.14.99.60). Catalysed by 3-demethoxyubiquinol 3-hydroxylase: LDBPK_292460.
Coproporphyrin III => Fe-coproporphyrin III. Fe-coproporphyrin III + 2 H+ <=> Coproporphyrin III + Fe2+ (R11329, EC 4.99.1.9). Catalysed by protoporphyrin/coproporphyrin ferrochelatase: LDBPK_171580.
3-Hydroxy-L-kynurenine => 3-Hydroxyanthranilate. 3-Hydroxy-L-kynurenine + H2O <=> 3-Hydroxyanthranilate + L-Alanine (R02668, EC 3.7.1.3). Catalysed by kynureninase: LDBPK_262250.
Nicotinate D-ribonucleotide => Deamino-NAD+. ATP + Nicotinate D-ribonucleotide <=> Diphosphate + Deamino-NAD+ (R03005, EC 2.7.7.1, 2.7.7.18). Catalysed by nicotinamide mononucleotide adenylyltransferase: LDBPK_171450.
Deamino-NAD+ => NAD+. ATP + Deamino-NAD+ + L-Glutamine + H2O <=> AMP + Diphosphate + NAD+ + L-Glutamate (R00257, EC 6.3.5.1). Catalysed by NAD+ synthase (glutamine-hydrolysing): LDBPK_321750.
3-Methoxy-4-hydroxy-5-polyprenylbenzoate => 2-Polyprenyl-6-methoxyphenol. 3-Methoxy-4-hydroxy-5-polyprenylbenzoate <=> 2-Polyprenyl-6-methoxyphenol + CO2 (R08772, EC 4.1.1.130). Catalysed by 4-hydroxy-3-methoxy-5-polyprenylbenzoate decarboxylase: LDBPK_091500.
D-Fructose 6-phosphate => D-Mannose 6-phosphate. D-Mannose 6-phosphate <=> D-Fructose 6-phosphate (R00772, EC 5.3.1.8). Catalysed by mannose-6-phosphate isomerase: LDBPK_321660.
D-Mannose 6-phosphate <=> D-Mannose 1-phosphate (R01818, EC 5.4.2.8). Catalysed by phosphomannomutase: LDBPK_362070.
D-Mannose 1-phosphate => GDP-mannose. GTP + D-Mannose 1-phosphate <=> Diphosphate + GDP-mannose (R00885, EC 2.7.7.13). Catalysed by mannose-1-phosphate guanylyltransferase: LDBPK_230120.
Dihydropteroate => Dihydrofolate. ATP + Dihydropteroate + L-Glutamate <=> ADP + Orthophosphate + Dihydrofolate (R02237, EC 6.3.2.17). Catalysed by folylpolyglutamate synthase: LDBPK_362740.
Dihydrofolate <=> Tetrahydrofolate. Tetrahydrofolate + NAD+ <=> Dihydrofolate + NADH + H+ (R00936, EC 1.5.1.3). Catalysed by dihydrofolate reductase / thymidylate synthase: LDBPK_060890.
Dihydrofolate <=> Tetrahydrofolate. Tetrahydrofolate + NADP+ <=> Dihydrofolate + NADPH + H+ (R00939, EC 1.5.1.3). Catalysed by dihydrofolate reductase / thymidylate synthase: LDBPK_060890.
D-Glucose 1-phosphate => UDP-glucose. UTP + D-Glucose 1-phosphate <=> Diphosphate + UDP-glucose (R00289, EC 2.7.7.9). Catalysed by UTP--glucose-1-phosphate uridylyltransferase: LDBPK_180990.
D-Glucuronate => L-Gulonate. L-Gulonate + NADP+ <=> D-Glucuronate + NADPH + H+ (R01481, EC 1.1.1.2). Catalysed by alcohol dehydrogenase (NADP+): LDBPK_230410, LDBPK_272360.
L-Gulono-1,4-lactone => Ascorbate. L-Gulono-1,4-lactone + Oxygen <=> Ascorbate + Hydrogen peroxide (R10053, EC 1.1.3.8). Catalysed by L-gulonolactone oxidase: LDBPK_171470.
L-Glutamine => Carbamoyl phosphate. 2 ATP + L-Glutamine + HCO3- + H2O <=> 2 ADP + Orthophosphate + L-Glutamate + Carbamoyl phosphate (R00575, EC 6.3.5.5). Catalysed by carbamoyl-phosphate synthase: LDBPK_160590.
Carbamoyl phosphate => N-Carbamoyl-L-aspartate. Carbamoyl phosphate + L-Aspartate <=> Orthophosphate + N-Carbamoyl-L-aspartate (R01397, EC 2.1.3.2). Catalysed by aspartate carbamoyltransferase catalytic subunit: LDBPK_160550.
N-Carbamoyl-L-aspartate => (S)-Dihydroorotate. (S)-Dihydroorotate + H2O <=> N-Carbamoyl-L-aspartate (R01993, EC 3.5.2.3). Catalysed by dihydroorotase: LDBPK_160580.
(S)-Dihydroorotate => Orotate. (S)-Dihydroorotate + Fumarate <=> Orotate + Succinate (R01867, EC 1.3.98.1). Catalysed by dihydroorotate dehydrogenase (fumarate): LDBPK_160540.
Orotate + 5-Phospho-alpha-D-ribose 1-diphosphate => Orotidine 5'-phosphate. Orotidine 5'-phosphate + Diphosphate <=> Orotate + 5-Phospho-alpha-D-ribose 1-diphosphate (R01870, EC 2.4.2.10). Catalysed by uridine monophosphate synthetase: LDBPK_160560.
Orotidine 5'-phosphate => UMP. Orotidine 5'-phosphate <=> UMP + CO2 (R00965, EC 4.1.1.23). Catalysed by uridine monophosphate synthetase: LDBPK_160560.
L-Valine <=> 3-Methyl-2-oxobutanoic acid. L-Valine + 2-Oxoglutarate <=> 3-Methyl-2-oxobutanoic acid + L-Glutamate (R01214, EC 2.6.1.42). Catalysed by branched-chain amino acid aminotransferase: LDBPK_271950.
3-Aminopropanal => beta-Alanine. 3-Aminopropanal + NAD+ + H2O <=> beta-Alanine + NADH + H+ (R00904, EC 1.2.1.3). Catalysed by aldehyde dehydrogenase (NAD+): LDBPK_251160.
7,8-Dihydroneopterin 3'-triphosphate => 7,8-Dihydroneopterin. 7,8-Dihydroneopterin 3'-triphosphate + 3 H2O <=> 7,8-Dihydroneopterin + 3 Orthophosphate (R04620, EC 3.1.3.1). Catalysed by alkaline phosphatase D: LDBPK_181040.
Vitamin K1 epoxide => Phylloquinone. Phylloquinone + Oxidized dithiothreitol + H2O <=> Vitamin K1 epoxide + Dithiothreitol (R03511, EC 1.17.4.4). Catalysed by vitamin-K-epoxide reductase (warfarin-sensitive): LDBPK_272110.
Heme => Heme O. Heme + H2O + trans,trans-Farnesyl diphosphate <=> Heme O + Diphosphate (R07411, EC 2.5.1.141). Catalysed by heme o synthase: LDBPK_231920.
Heme O => Heme A. Heme O + H2O + 2 Acceptor <=> Heme A + 2 Reduced acceptor (R07412, EC 1.17.99.9). Catalysed by heme a synthase: LDBPK_282880.
2,3-Epoxymenaquinone => Menaquinone. 2,3-Epoxymenaquinone + Dithiothreitol <=> Menaquinone + Oxidized dithiothreitol + H2O (R09992, EC 1.17.4.4). Catalysed by vitamin-K-epoxide reductase (warfarin-sensitive): LDBPK_272110.
NAD+ => NADP+. ATP + NAD+ <=> ADP + NADP+ (R00104, EC 2.7.1.23). Catalysed by NAD+ kinase: LDBPK_060480.
Dihydrofolate <=> Folate. Dihydrofolate + NAD+ <=> Folate + NADH + H+ (R02235, EC 1.5.1.3). Catalysed by dihydrofolate reductase / thymidylate synthase: LDBPK_060890.
Folate => Tetrahydrofolate. Tetrahydrofolate + 2 NAD+ <=> Folate + 2 NADH + 2 H+ (R00937, EC 1.5.1.3). Catalysed by dihydrofolate reductase / thymidylate synthase: LDBPK_060890.
Tetrahydrofolate <=> THF-L-glutamate. ATP + Tetrahydrofolate + L-Glutamate <=> ADP + Orthophosphate + THF-L-glutamate (R00942, EC 6.3.2.17). Catalysed by folylpolyglutamate synthase: LDBPK_362740.
Folate => Tetrahydrofolate. Tetrahydrofolate + 2 NADP+ <=> Folate + 2 NADPH + 2 H+ (R00940, EC 1.5.1.3). Catalysed by dihydrofolate reductase / thymidylate synthase: LDBPK_060890.
Dihydrofolate <=> Folate. Dihydrofolate + NADP+ <=> Folate + NADPH + H+ (R02236, EC 1.5.1.3). Catalysed by dihydrofolate reductase / thymidylate synthase: LDBPK_060890.
Enzyme N6-(dihydrolipoyl)lysine <=> Enzyme N6-(lipoyl)lysine. Enzyme N6-(dihydrolipoyl)lysine + NAD+ <=> Enzyme N6-(lipoyl)lysine + NADH + H+ (R07618, EC 1.8.1.4). Catalysed by dihydrolipoyl dehydrogenase: LDBPK_291950, LDBPK_312710, LDBPK_312720, LDBPK_323510.
Pyridoxal <=> Pyridoxal phosphate. ATP + Pyridoxal <=> ADP + Pyridoxal phosphate (R00174, EC 2.7.1.35). Catalysed by pyridoxine kinase: LDBPK_301310.
L-Methionine => S-Adenosyl-L-methionine. Orthophosphate + Diphosphate + S-Adenosyl-L-methionine <=> ATP + L-Methionine + H2O (R00177, EC 2.5.1.6). Catalysed by S-adenosylmethionine synthetase: LDBPK_303560.
Nicotinate => Nicotinate D-ribonucleotide. Nicotinate D-ribonucleotide + Diphosphate + ADP + Orthophosphate <=> Nicotinate + 5-Phospho-alpha-D-ribose 1-diphosphate + ATP + H2O + H+ (R01724, EC 6.3.4.21). Catalysed by nicotinate phosphoribosyltransferase: LDBPK_331010.
Biopterin => Tetrahydrobiopterin. Tetrahydrobiopterin + 2 NADP+ <=> Biopterin + 2 NADPH + 2 H+ (R01812, EC 1.5.1.33). Catalysed by pteridine reductase: LDBPK_230310.
Pyridoxine <=> Pyridoxine phosphate. ATP + Pyridoxine <=> ADP + Pyridoxine phosphate (R01909, EC 2.7.1.35). Catalysed by pyridoxine kinase: LDBPK_301310.
L-Cysteine => [Enzyme]-S-sulfanylcysteine. [Enzyme]-cysteine + L-Cysteine <=> [Enzyme]-S-sulfanylcysteine + L-Alanine (R07460, EC 2.8.1.7). Catalysed by cysteine desulfurase: LDBPK_270930.
Octanoic acid => [Lipoyl-carrier protein E2]-N6-octanoyl-L-lysine. ATP + Octanoic acid + Lipoyl-carrier protein E2 <=> [Lipoyl-carrier protein E2]-N6-octanoyl-L-lysine + AMP + Diphosphate (R12429, EC 6.3.1.20). Catalysed by lipoate---protein ligase: LDBPK_071230.
Biopterin => 7,8-Dihydrobiopterin. 7,8-Dihydrobiopterin + NADP+ <=> Biopterin + NADPH + H+ (R12644, EC 1.5.1.33). Catalysed by pteridine reductase: LDBPK_230310.
7,8-Dihydrobiopterin => Tetrahydrobiopterin. Tetrahydrobiopterin + NADP+ <=> 7,8-Dihydrobiopterin + NADPH + H+ (R11765, EC 1.5.1.33). Catalysed by pteridine reductase: LDBPK_230310.
THF-polyglutamate <=> THF-polyglutamate. ATP + THF-polyglutamate(n) + L-Glutamate <=> ADP + Orthophosphate + THF-polyglutamate(n+1) (R04241, EC 6.3.2.17). Catalysed by folylpolyglutamate synthase: LDBPK_362740.

The pathway described above: Biosynthesis of cofactors - Leishmania donovani
KEGG pathway ldo01240
Class: Pathway map

Modules complete in this genome:
Adenine ribonucleotide biosynthesis, IMP => ADP,ATP (M00049)
Pyrimidine ribonucleotide biosynthesis, UMP => UDP/UTP,CDP/CTP (M00052)
C1-unit interconversion, eukaryotes (M00141)
Lipoic acid biosynthesis, plants and bacteria, octanoyl-ACP => dihydrolipoyl-E2/H (M00881)
